1-Acyl-sn-glycero-3-phosphoglycerol (N-C16:0) metabolism (SMP0677013)

Organism: Escherichia coli (strain ATCC 8739 / DSM 1576 / Crooks)
Category: Metabolite Pathway / Metabolic
Propagated by homology from SMP0653502

Description:
The metabolism of 1-Acyl-sn-glycero-3-phosphoethanolamine compounds represents a tightly coordinated sequence of biosynthetic and degradative processes that connect lipid metabolism with central carbon pathways such as glycolysis. The pathway typically begins with the formation of glycerol 3-phosphate, generated through the NADPH-dependent reduction of dihydroxyacetone phosphate (DHAP) by glycerol-3-phosphate dehydrogenase, linking the lipid pathway to glycolytic intermediates. This glycerol 3-phosphate then serves as a foundational scaffold for phospholipid biosynthesis. In the first acylation step, glycerol-3-phosphate acyltransferase transfers an acyl group from a corresponding acyl-CoA (such as lauroyl-, myristoyl-, or palmitoyl-CoA) to the sn-1 position, producing a lysophosphatidic acid (LysoPA) species. A second acyl chain, typically unsaturated, is added at the sn-2 position by 1-acylglycerol-3-phosphate O-acyltransferase, forming a fully acylated phosphatidic acid (PA). This PA is then activated by CDP-diglyceride synthetase using cytidine triphosphate (CTP) to yield CDP-diacylglycerol (CDP-DG), a key intermediate in the biosynthesis of phospholipids. Through the action of phosphatidylserine synthase, L-serine is incorporated to form phosphatidylserine (PS), which is subsequently decarboxylated by phosphatidylserine decarboxylase to produce phosphatidylethanolamine (PE). This PE can then undergo N-acylation of its ethanolamine headgroup, catalyzed by phospholipase A1, which transfers an additional acyl group (often saturated) from an acyl-CoA to form 1-Acyl-sn-glycero-3-phosphoethanolamine (N-acyl-PE). At this point, the N-acyl-PE molecule may function as a membrane-associated signaling or structural lipid. However, it can also be routed back into central metabolism. Glycerophosphoryl diester phosphodiesterase hydrolyzes the compound to yield 1-acyl-sn-glycerol 3-phosphate, ethanolamine, and a proton. The liberated ethanolamine is further catabolized by ethanolamine ammonia-lyase, which converts it into acetaldehyde and ammonia. Acetaldehyde is then oxidized by acetaldehyde dehydrogenase in the presence of NAD⁺ and Coenzyme A to form acetyl-CoA, a core metabolic intermediate that feeds directly into the TCA cycle or glycolysis via the acetyl-CoA.

References:
PMID 8041620, PMID 9278503, PMID 16738553, PMID 10074094, PMID 6251087, PMID 6997313, PMID 1557036, PMID 2995358, PMID 2002065, PMID 9205837, PMID 3042771, PMID 7610040, PMID 1851953, PMID 2829735, PMID 9098055